A KEGG organism pathway
Organism: Actinoplanes sp. N902-109 (Prokaryotes > Bacteria > Actinomycetota > Actinoplanes)
Projected from a reference pathway through KEGG orthologs, so not all of it need apply to this organism.

## Reactions
* UDP-glucose => UDP-glucuronate. UDP-glucose + H2O + 2 NAD+ <=> UDP-glucuronate + 2 NADH + 2 H+ (R00286, EC 1.1.1.22). Catalysed by UDPglucose 6-dehydrogenase: L083_1139, udgA (L083_5251), ugd (L083_5498), L083_7340.
* L-Gulonate <=> L-Gulono-1,4-lactone. L-Gulono-1,4-lactone + H2O <=> L-Gulonate (R02933, EC 3.1.1.17). Catalysed by gluconolactonase: L083_3178.
* L-Ribulose 5-phosphate <=> D-Xylulose 5-phosphate (R05850, EC 5.1.3.4). Catalysed by L-ribulose-5-phosphate 4-epimerase: L083_4939.
* L-Galactose => L-Galactono-1,4-lactone. L-Galactose + NAD+ <=> L-Galactono-1,4-lactone + NADH + H+ (R07675, EC 1.1.1.122). Catalysed by D-threo-aldose 1-dehydrogenase: L083_5672.
* D-Glucuronolactone <=> D-Glucarate. D-Glucuronolactone + NAD+ + 2 H2O <=> D-Glucarate + NADH + H+ (R02957, EC 1.2.1.3). Catalysed by aldehyde dehydrogenase (NAD+): L083_7506, L083_7403.
* 2,5-Dioxopentanoate <=> 2-Oxoglutarate. 2,5-Dioxopentanoate + NADP+ + H2O <=> 2-Oxoglutarate + NADPH + H+ (R00264, EC 1.2.1.3). Catalysed by aldehyde dehydrogenase (NAD+): L083_7506, L083_7403.
* 5-Dehydro-4-deoxy-D-glucarate <=> 2-Hydroxy-3-oxopropanoate + Pyruvate. 5-Dehydro-4-deoxy-D-glucarate <=> Pyruvate + 2-Hydroxy-3-oxopropanoate (R02754, EC 4.1.2.20). Catalysed by 2-dehydro-3-deoxyglucarate aldolase: L083_4401.
* 2-Hydroxy-3-oxopropanoate + Pyruvate <=> 2-Dehydro-3-deoxy-D-glucarate (R03277, EC 4.1.2.20). Catalysed by 2-dehydro-3-deoxyglucarate aldolase: L083_4401.

Name of this pathway: Ascorbate and aldarate metabolism - Actinoplanes sp. N902-109
KEGG pathway actn00053
Class: Metabolism > Carbohydrate metabolism
